# Cardiolipin Biosynthesis CL(i-15:0/i-16:0/18:2(9Z,11Z)/i-21:0) (PW604205)

Organism: Bos taurus
Category: Metabolic
Propagated by homology from PW465415

## Description
Cardiolipin (CL) is an important component of the inner mitochondrial membrane where it constitutes about 20% of the total lipid composition. It is essential for the optimal function of numerous enzymes that are involved in mitochondrial energy metabolism (Wikipedia). Cardiolipin biosynthesis occurs mainly in the mitochondria, but there also exists an alternative synthesis route for CDP-diacylglycerol that takes place in the endoplasmic reticulum. This second route may supplement this pathway. All membrane-localized enzymes are coloured dark green in the image. First, dihydroxyacetone phosphate (or glycerone phosphate) from glycolysis is used by the cytosolic enzyme glycerol-3-phosphate dehydrogenase [NAD(+)] to synthesize sn-glycerol 3-phosphate. Second, the mitochondrial outer membrane enzyme glycerol-3-phosphate acyltransferase esterifies an acyl-group to the sn-1 position of sn-glycerol 3-phosphate to form 1-acyl-sn-glycerol 3-phosphate (lysophosphatidic acid or LPA). Third, the enzyme 1-acyl-sn-glycerol-3-phosphate acyltransferase converts LPA into phosphatidic acid (PA or 1,2-diacyl-sn-glycerol 3-phosphate) by esterifying an acyl-group to the sn-2 position of the glycerol backbone. PA is then transferred to the inner mitochondrial membrane to continue cardiolipin synthesis. Fourth, magnesium-dependent phosphatidate cytidylyltransferase catalyzes the conversion of PA into CDP-diacylglycerol. Fifth, CDP-diacylglycerol--glycerol-3-phosphate 3-phosphatidyltransferase synthesizes phosphatidylglycerophosphate (PGP). Sixth, phosphatidylglycerophosphatase and protein-tyrosine phosphatase dephosphorylates PGP to form phosphatidylglycerol (PG). Last, cardiolipin synthase catalyzes the synthesis of cardiolipin by transferring a phosphatidyl group from a second CDP-diacylglycerol to PG. It requires a divalent metal cation cofactor.

## Reactions among these elements
1. Dihydroxyacetone phosphate + NADH => Glycerol 3-phosphate + NAD; enzyme: Glycerol-3-phosphate dehydrogenase [NAD(+)], cytoplasmic (GPD1)
2. Isopentadecanoyl-CoA + Glycerol 3-phosphate => Coenzyme A + LysoPA(i-15:0/0:0); enzyme: Glycerol-3-phosphate acyltransferase

## Proteins
Glycerol-3-phosphate dehydrogenase [NAD(+)], cytoplasmic (GPD1, Q5EA88); Glycerol-3-phosphate dehydrogenase [NAD(+)], cytoplasmic (GPD1, Q2HJE6); Phosphatidate cytidylyltransferase 2 (CDS2, A0JNC1); CDP-diacylglycerol--glycerol-3-phosphate 3-phosphatidyltransferase, mitochondrial (PGS1, Q2KJ28); Glycerol-3-phosphate acyltransferase; 1-Acyl-sn-glycerol-3-phosphate acyltransferase epsilon; Phosphatidylglycerophosphatase and protein-tyrosine phosphatase 1; Cardiolipin synthase

## Genes in the diagram
GPAM, AGPAT4, PTPMT1, CRLS1

## Metabolites
CDP-DG(18:2(9Z,11Z)/i-21:0); CDP-DG(i-15:0/i-16:0); Coenzyme A; Cytidine monophosphate; Cytidine triphosphate; Dihydroxyacetone phosphate; Glycerol 3-phosphate; Hydrogen Ion; Isohexadecanoyl-CoA; Isopentadecanoyl-CoA; LysoPA(i-15:0/0:0); NAD; NADH; PG(16:0/16:0); Phosphate; Pyrophosphate; Water